Nitrosomonas europaea ATCC 19718 (ModelSEED/ProjectNotebooks): Biotin metabolism
Organism: Nitrosomonas europaea ATCC 19718
4 reactions and 6 genes.
The model file names no subsystems; reactions are grouped by the subsystem or pathway that their identifiers have in BiGG, VMH, KEGG or MetaCyc, so a group may be only a fragment of its pathway.

- PPi + Biotinyl-5-AMP → H+ + BIOT + ATP in the cytosol. Biotin:CoA ligase (AMP-forming) (EC 6.2.1.11, 6.3.4.10, 6.3.4.11), encoded by peg_2350.
- L-Alanine + Pimeloyl-CoA + H+ → CO2 + 8-Amino-7-oxononanoate + CoA in the cytosol. 6-Carboxyhexanoyl-CoA:L-alanine C-carboxyhexanoyltransferase (EC 2.3.1.47), encoded by peg_1333 or peg_1588 or peg_2195.
- S-Adenosyl-L-methionine + 8-Amino-7-oxononanoate ⇌ S-Adenosyl-4-methylthio-2-oxobutanoate + 7-8-Diaminononanoate in the cytosol. S-Adenosyl-L-methionine:8-amino-7-oxononanoate aminotransferase (EC 2.6.1.62), encoded by peg_26.
- CO2 + 7-8-Diaminononanoate + ATP → Dethiobiotin + ADP + Phosphate + 3 H+ in the cytosol. 7,8-Diaminononanoate:carbon-dioxide cyclo-ligase (EC 6.3.3.3), encoded by peg_2192.

Genes: peg_2350, peg_26, peg_1333, peg_1588, peg_2195, peg_2192